Fructose and mannose metabolism in Fusobacterium vincentii ChDC F8
Subsystem of 1307427.5 (emmamglass/PATHGENN), a genome-scale metabolic model of Fusobacterium vincentii ChDC F8. It holds 7 reactions and 12 genes.
The model file names no subsystems; reactions are grouped by the subsystem or pathway that their identifiers have in BiGG, VMH, KEGG or MetaCyc, so a group may be only a fragment of its pathway.
Gene identifiers with a prefix, such as cdf:CD630_02060, appear to be sequence matches in KEGG and can belong to other species.

reaction | equation | compartment | EC | gene rule | PMID
Protein-N(pai)-phosphohistidine:sugar N(pai)-phosphotransferase | D-Fructose + Protein N-pros-phosphohistidine ⇌ D-fructose-1-phosphate + Protein histidine | cytosol | 2.7.1.69 | cdf:CD630_02060 or fhw:RN87_04580 or fnu:FN1491 | -
Fructose-1-Phosphate Kinase | ATP + D-fructose-1-phosphate ⇌ ADP + H+ + D-fructose-1,6-bisphosphate | cytosol | 2.7.1.56 | fnt:HMPREF0405_00285 | -
D-Fructose 1-phosphate D-glyceraldehyde-3-phosphate-lyase | D-fructose-1-phosphate ⇌ Glycerone-phosphate + D-Glyceraldehyde | cytosol | 4.1.2.13 | fne:FSDG_00042 | -
L-Fuculose-1-Phosphate Lactaldehyde-Lyase | L-Fuculose1-phosphate ⇌ L-Lactaldehyde + Glycerone-phosphate | cytosol | 4.1.2.17 | fnc:HMPREF0946_01421 | -
Protein-N(pai)-phosphohistidine:sugar N(pai)-phosphotransferase | D-Mannitol + Protein N-pros-phosphohistidine ⇌ 1-O-phosphonato-D-mannitol + Protein histidine | cytosol | 2.7.1.69 | dat:HRM2_08670 | -
Protein-N(pai)-phosphohistidine:sugar N(pai)-phosphotransferase | beta-D-Mannose + Protein N-pros-phosphohistidine ⇌ D-mannose-6-phosphate + Protein histidine | cytosol | 2.7.1.69 | cpas:Clopa_3924 or bcl:ABC4073 or lalw:BTM29_10475 | -
D-Allose-6-Phosphate Aldose-Ketose-Isomerase | D-Allose 6-phosphate ⇌ Allulose 6-phosphate | cytosol | 5.3.1.- | pcay:FRD00_24375 or fnc:HMPREF0946_01622 | -